AGORA2 Staphylococcus aureus M0510: Tetrahydrobiopterin metabolism
Organism: Staphylococcus aureus M0510
3 reactions and 2 genes.

1. 6, 7-Dihydropteridine Reductase, EC 1.5.1.34
   6,7-dihydrobiopterin + H+ + NADH -> NAD+ + 5,6,7,8-tetrahydrobiopterin  (cytosol)
   Genes: UIE_RS14610

2. GTP Cyclohydrolase I, EC 3.5.4.16
   GTP + H2O -> 7,8-dihydroneopterin 3-triphosphate(4-) + Formate + H+  (cytosol)
   Genes: 1158533.3.58_2.peg

3. NADPH:6, 7-Dihydropteridine Oxidoreductase Ec:1.5.1.34
   6,7-dihydrobiopterin + H+ + NADPH -> NADP+ + 5,6,7,8-tetrahydrobiopterin  (cytosol)
   Genes: UIE_RS14610